Model Exported from COBRA Toolbox (emilpaulitz/PCM): THF biosynthesis
Organism: Arabidopsis thaliana
6 reactions and 9 genes.

- 5,6,7,8-Tetrahydrofolate [cytosol] + THF biosynthesis ex-/import constraint [chloroplast] <=> 5,6,7,8-Tetrahydrofolate [chloroplast]. Tr_THF, no gene assigned. 10.1111/j.1399-3054.2006.00587.x
- Adenosine 5-triphosphate + Glutamate + 2 H+, proton + 5,6,7,8-Tetrahydrofolate <=> Adenosine 5-diphosphate + Orthophosphate + THF-L-glutamate; Tetrahydropteroyldiglutamate; in the chloroplast. Folylpolyglutamate synthase, second glutamate (EC 6.3.2.17), encoded by LOC104422545.
- Adenosine 5-triphosphate + Glutamate + THF-L-glutamate; Tetrahydropteroyldiglutamate; <=> Adenosine 5-diphosphate + Orthophosphate + Tetrahydropteroyltri-L-glutamate in the chloroplast. Folylpolyglutamate synthase, third glutamate (EC 6.3.2.17), encoded by LOC104422545.
- Glutamine + H+, proton + Chorismate => Glutamate + 4-Amino-4-deoxychorismate in the chloroplast. chorismate:L-glutamine aminotransferase; 2.6.1.85, no gene assigned.
- 4-Amino-4-deoxychorismate => Pyruvate + H+, proton + 4-Aminobenzoate; p-ABA in the chloroplast. 4-amino-4-deoxychorismate pyruvate-lyase; 4.1.3.38, encoded by (AT1G24807 and ASA2 and AT3G55870 and AT5G57890) or ((lcl_NC_052612.1_prot_XP_010051037.2_217 or lcl_NC_052612.1_prot_XP_010051602.2_218) and ASA2 and AT3G55870 and AT5G57890) or (ASB1 and ASA2 and AT3G55870 and AT5G57890) or (AT1G24807 and ASA2 and ASA1 and AT5G57890) or ((lcl_NC_052612.1_prot_XP_010051037.2_217 or lcl_NC_052612.1_prot_XP_010051602.2_218) and ASA2 and ASA1 and AT5G57890) or (ASB1 and ASA2 and ASA1 and AT5G57890).
- 4-Aminobenzoate; p-ABA [chloroplast] => 4-Aminobenzoate; p-ABA [cytosol] + THF biosynthesis ex-/import constraint [chloroplast]. p-ABA transporter, precursor for THF production, no gene assigned. 10.1111/j.1399-3054.2006.00587.x